EMBL GEMs Rhodobaca barguzinensis alga05: Riboflavin metabolism
Organism: Rhodobaca barguzinensis alga05
3 reactions and 4 genes.
The model file names no subsystems; reactions are grouped by the subsystem or pathway that their identifiers have in BiGG, VMH, KEGG or MetaCyc, so a group may be only a fragment of its pathway.

1. ACP1 FMN, EC 3.1.3.2
   FMN + H2O → Phosphate + Riboflavin  (cytosol)
   Genes: WP_071481175.1

2. GTP cyclohydrolase II
   GTP + 3 H2O → Formate + 2 H+ + Diphosphate + 2 5 Diamino 6 hydroxy 4 5 phosphoribosylamino pyrimidine  (cytosol)
   Genes: WP_071481613.1 or WP_084634595.1

3. Diaminohydroxyphosphoribosylaminopyrimidine deaminase
   H+ + H2O + 2 5 Diamino 6 hydroxy 4 5 phosphoribosylamino pyrimidine → 5-Amino-6-(5'-phosphoribosylamino)uracil + Ammonium  (cytosol)
   Genes: WP_084634861.1

Genes: WP_071481175.1, WP_084634861.1, WP_071481613.1, WP_084634595.1